Glycerophospholipid metabolism in Bacillus subtilis subsp. subtilis str. 168
Subsystem of Bacillus subtilis subsp. subtilis str. 168 SEED model (ModelSEED/ProjectNotebooks), a genome-scale metabolic model of Bacillus subtilis subsp. subtilis str. 168. It holds 5 reactions and 3 genes.
The model file names no subsystems; reactions are grouped by the subsystem or pathway that their identifiers have in BiGG, VMH, KEGG or MetaCyc, so a group may be only a fragment of its pathway.

1. sn-Glycero-3-phosphocholine glycerophosphohydrolase, EC 3.1.4.2
   H2O + Glycerophosphocholine -> Glycerol-3-phosphate + Choline  (cytosol)
   Genes: peg.214

2. sn-Glycerol-3-phosphate:NAD+ 2-oxidoreductase, EC 1.1.1.8
   NAD + Glycerol-3-phosphate <-> NADH + H+ + Glycerone-phosphate  (cytosol)
   Genes: peg.2287

3. CTP:sn-glycerol-3-phosphate cytidylyltransferase, EC 2.7.7.39
   CTP + Glycerol-3-phosphate -> PPi + CDPglycerol  (cytosol)
   Genes: peg.3581

4. sn-Glycero-3-phosphoethanolamine glycerophosphohydrolase, EC 3.1.4.2
   H2O + Glycerophosphoethanolamine -> Glycerol-3-phosphate + Aminoethanol  (cytosol)
   Genes: peg.214

5. Ethanolamine ammonia-lyase, EC 4.3.1.7
   Aminoethanol -> NH3 + Acetaldehyde  (cytosol)
   Genes: unknown gene